Model Exported from COBRA Toolbox (emilpaulitz/PCM): MetaCyc:phytyl diphosphate biosynthesis
Organism: Arabidopsis thaliana
3 reactions and 10 genes.

reaction | equation | compartment | EC | gene rule | PMID
R08755: tetrahydrogeranylgeranyl-diphosphate:NADP+ oxidoreductase | NADPH + H+, proton + Dihydrogeranylgeranyl diphosphate → NADP+ + Tetrahydrogeranylgeranyl diphosphate | chloroplast | 1.3.1.- | POR C or AT1G15710 or MOD1 or AT4G13010 or AOR or AT1G74470 or PORB or PYD1 or PORA or PCB2 | -
R08756: phytyl-diphosphate:NADP+ oxidoreductase | NADPH + Tetrahydrogeranylgeranyl diphosphate → NADP+ + 2 H+, proton + [PR010401] Phytyl_diphosphate | chloroplast | 1.3.1.- | POR C or AT1G15710 or MOD1 or AT4G13010 or AOR or AT1G74470 or PORB or PYD1 or PORA or PCB2 | -
R08754: dihydrogeranylgeranyl-diphosphate:NADP+ oxidoreductase | NADPH + 4 H+, proton + Geranylgeranyl_diphosphate → NADP+ + Dihydrogeranylgeranyl diphosphate | chloroplast | 1.3.1.- | POR C or AT1G15710 or MOD1 or AT4G13010 or AOR or AT1G74470 or PORB or PYD1 or PORA or PCB2 | -

Genes: POR C, AT1G15710, MOD1, AT4G13010, AOR, AT1G74470, PORB, PYD1, PORA, PCB2